Pantothenate and CoA biosynthesis in Eubacterium siraeum 70/3
Subsystem of Path2Models BMID000000142349, a genome-scale metabolic model of Eubacterium siraeum 70/3. It holds 12 reactions and 12 genes.
The model assigns no subsystems; reactions are grouped by the KEGG pathway of their KEGG reaction, so a group may be only a fragment of its pathway. Arrows are two-way because the pipeline did not curate directions.

reaction | equation | compartment | EC | gene rule | PMID
5,6-Dihydrouracil amidohydrolase | H2O + 5,6-dihydrouracil <=> H(+) + N-carbamoyl-beta-alaninate | intracellular | 3.5.2.2 | EUS_26170 | -
pyruvate:pyruvate acetaldehydetransferase (decarboxylating) | H(+) + 2 pyruvate <=> CO(2) + 2-acetyllactate | intracellular | 2.2.1.6, 4.1.3.18 | EUS_00530 or EUS_00540 or EUS_04100 or EUS_04110 | -
2,3-Dihydroxy-3-methylbutanoate:NADP+ oxidoreductase (isomerizing) | H(+) + 2-acetyllactate + NADPH <=> NADP(+) + 2,3-dihydroxy-3-methylbutanoate | intracellular | 1.1.1.86 | EUS_04090 | -
2,3-Dihydroxy-3-methylbutanoate hydro-lyase | 2,3-dihydroxy-3-methylbutanoate <=> H2O + 3-methyl-2-oxobutanoate | intracellular | 4.2.1.9 | EUS_13720 | -
L-Valine:2-oxoglutarate aminotransferase | 3-methyl-2-oxobutanoate + L-glutamate <=> L-valine zwitterion + 2-oxoglutarate | intracellular | 2.6.1.42, 2.6.1.6 | EUS_00930 | -
ATP:dephospho-CoA 3'-phosphotransferase | H(+) + CoA + ADP <=> ATP + 3'-dephospho-CoA(2-) | intracellular | 2.7.1.24 | EUS_11210 | -
ATP:pantetheine-4'-phosphate adenylyltransferase | H(+) + ATP + D-pantetheine 4'-phosphate <=> diphosphate(3-) + 3'-dephospho-CoA(2-) | intracellular | 2.7.7.3 | EUS_15810 | -
Dephospho-CoA nucleotidohydrolase | H2O + 3'-dephospho-CoA(2-) <=> 2 H(+) + AMP + D-pantetheine 4'-phosphate | intracellular | 3.6.1.9 | EUS_15810 | -
ATP:pantothenate 4'-phosphotransferase | H(+) + D-pantetheine 4'-phosphate + ADP <=> pantetheine + ATP | intracellular | 2.7.1.33, 2.7.1.34 | EUS_26890 | -
ATP:pantothenate 4'-phosphotransferase | H(+) + N-[(R)-4-phosphonatopantothenoyl]-L-cysteinate + ADP <=> ATP + N-[(R)-pantothenoyl]-L-cysteinate | intracellular | 2.7.1.33 | EUS_26890 | -
ATP:pantothenate 4'-phosphotransferase | H(+) + (R)-4'-phosphopantothenate + ADP <=> ATP + (R)-pantothenate | intracellular | 2.7.1.33 | EUS_26890 | -
CoA:apo-[acyl-carrier-protein] pantetheinephosphotransferase | CoA + apo-[acyl-carrier protein] <=> adenosine 3',5'-bisphosphate + holo-[acyl-carrier protein] | intracellular | 2.7.8.-, 2.7.8.7 | EUS_16700 | -